One subsystem of SRR9206443.asm1 (Gibbons-Lab/2021_microbiome_course_data), a genome-scale metabolic model of an organism or community that the file does not name: 3 reactions and 4 genes.
The model file names no subsystems; reactions are grouped by the subsystem or pathway that their identifiers have in BiGG, VMH, KEGG or MetaCyc, so a group may be only a fragment of its pathway.

- Chorismate + Ammonium => Anthranilate + H2O + H+ + Pyruvate in the cytosol. Anthranilate synthase 2 (EC 4.1.3.27), encoded by k141_158_7 or k141_158_8 or (k141_158_7 and k141_158_8).
- L-Arogenate => CO2 + H2O + L-Phenylalanine in the cytosol. L-Arogenate hydro-lyase (EC 4.2.1.51, 4.2.1.91), encoded by k141_171_12.
- NADP+ + Quinate <=> 3-Dehydroquinate + H+ + NADPH in the cytosol. Quinate dehydrogenase  NADP, encoded by k141_35_20.

Genes: k141_158_7, k141_158_8, k141_171_12, k141_35_20

Subsystem: Phenylalanine, tyrosine and tryptophan biosynthesis